A KEGG organism pathway
Organism: Acinetobacter baumannii SDF (Prokaryotes > Bacteria > other Gammaproteobacteria > Acinetobacter)
Projected from a reference pathway through KEGG orthologs, so not all of it need apply to this organism.

Reaction sequence 1 (genes listed for only part of it):
(1) L-Glutamate => 4-Aminobutanoate. Reaction R00261. No gene is listed for this step.
(2) 4-Aminobutanoate <=> Succinate semialdehyde. 4-Aminobutanoate + 2-Oxoglutarate <=> Succinate semialdehyde + L-Glutamate (R01648, EC 2.6.1.19). Catalysed by 4-aminobutyrate aminotransferase: gabT (ABSDF3384).
(3) Succinate semialdehyde => Succinate. Succinate semialdehyde + NAD+ + H2O <=> Succinate + NADH + H+ (R00713, EC 1.2.1.16). Catalysed by succinate-semialdehyde dehydrogenase / glutarate-semialdehyde dehydrogenase: gabD (ABSDF3383). Alternatively: Succinate semialdehyde + NADP+ + H2O <=> Succinate + NADPH + H+ (R00714, EC 1.2.1.16, 1.2.1.79). Catalysed by succinate-semialdehyde dehydrogenase / glutarate-semialdehyde dehydrogenase: gabD.

Further reactions:
Acetyl-CoA <=> Acetoacetyl-CoA. 2 Acetyl-CoA <=> CoA + Acetoacetyl-CoA (R00238, EC 2.3.1.9). Catalysed by acetyl-CoA C-acetyltransferase: ABSDF0602, putative thiolase (ABSDF0591), ABSDF2214.
Succinate <=> Fumarate. Quinone + Succinate <=> Hydroquinone + Fumarate (R02164, EC 1.3.5.1). Catalysed by succinate dehydrogenase flavoprotein subunit: sdhA (ABSDF0773); succinate dehydrogenase iron-sulfur subunit: sdhB (ABSDF0774); succinate dehydrogenase cytochrome b subunit: sdhC (ABSDF0771); succinate dehydrogenase membrane anchor subunit: sdhD (ABSDF0772).
Pyruvate => (S)-2-Acetolactate. (S)-2-Acetolactate + CO2 <=> 2 Pyruvate (R00226, EC 2.2.1.6). Catalysed by acetolactate synthase I/II/III large subunit: ilvI (ABSDF2977); acetolactate synthase I/III small subunit: ilvH (ABSDF2976).
(R)-Acetoin <=> (R,R)-Butane-2,3-diol. (R,R)-Butane-2,3-diol + NAD+ <=> (R)-Acetoin + NADH + H+ (R02946, EC 1.1.1.4). Catalysed by (R,R)-butanediol dehydrogenase / meso-butanediol dehydrogenase / diacetyl reductase: ABSDF1934; meso-butanediol dehydrogenase / (S,S)-butanediol dehydrogenase / diacetyl reductase: budC (ABSDF1933).
Diacetyl => (R)-Acetoin. (R)-Acetoin + NAD+ <=> Diacetyl + NADH + H+ (R02855, EC 1.1.1.303). Catalysed by (R,R)-butanediol dehydrogenase / meso-butanediol dehydrogenase / diacetyl reductase: ABSDF1934; meso-butanediol dehydrogenase / (S,S)-butanediol dehydrogenase / diacetyl reductase: budC.
Diacetyl => (S)-Acetoin. Diacetyl + NADH + H+ <=> (S)-Acetoin + NAD+ (R09078, EC 1.1.1.304). Catalysed by meso-butanediol dehydrogenase / (S,S)-butanediol dehydrogenase / diacetyl reductase: budC.
(S)-Acetoin <=> (S,S)-Butane-2,3-diol. (S,S)-Butane-2,3-diol + NAD+ <=> (S)-Acetoin + NADH + H+ (R03707, EC 1.1.1.76). Catalysed by meso-butanediol dehydrogenase / (S,S)-butanediol dehydrogenase / diacetyl reductase: budC.
Butanoyl-CoA => Crotonoyl-CoA. Butanoyl-CoA + FAD <=> FADH2 + Crotonoyl-CoA (R01175, EC 1.3.8.1). Catalysed by butyryl-CoA dehydrogenase: ABSDF0124.
Crotonoyl-CoA <=> (S)-3-Hydroxybutanoyl-CoA. (S)-3-Hydroxybutanoyl-CoA <=> Crotonoyl-CoA + H2O (R03026, EC 4.2.1.17). Catalysed by 3-hydroxyacyl-CoA dehydrogenase / enoyl-CoA hydratase / 3-hydroxybutyryl-CoA epimerase: ABSDF0590; 3-hydroxyacyl-CoA dehydrogenase / enoyl-CoA hydratase / 3-hydroxybutyryl-CoA epimerase / enoyl-CoA isomerase: fadB (ABSDF3220).
(S)-3-Hydroxybutanoyl-CoA <=> Acetoacetyl-CoA. (S)-3-Hydroxybutanoyl-CoA + NAD+ <=> Acetoacetyl-CoA + NADH + H+ (R01975, EC 1.1.1.35). Catalysed by 3-hydroxyacyl-CoA dehydrogenase / enoyl-CoA hydratase / 3-hydroxybutyryl-CoA epimerase: ABSDF0590; 3-hydroxyacyl-CoA dehydrogenase / enoyl-CoA hydratase / 3-hydroxybutyryl-CoA epimerase / enoyl-CoA isomerase: fadB.
(S)-3-Hydroxybutanoyl-CoA <=> (R)-3-Hydroxybutanoyl-CoA (R03276, EC 5.1.2.3). Catalysed by 3-hydroxyacyl-CoA dehydrogenase / enoyl-CoA hydratase / 3-hydroxybutyryl-CoA epimerase: ABSDF0590; 3-hydroxyacyl-CoA dehydrogenase / enoyl-CoA hydratase / 3-hydroxybutyryl-CoA epimerase / enoyl-CoA isomerase: fadB.
(R)-3-Hydroxybutanoyl-CoA <=> Poly-beta-hydroxybutyrate. n (R)-3-Hydroxybutanoyl-CoA <=> Poly-beta-hydroxybutyrate + n CoA (R04254, EC 2.3.1.304). Catalysed by poly[(R)-3-hydroxyalkanoate] polymerase subunit PhaC: ABSDF1303.
Succinyl-CoA <=> Succinate. Succinyl-CoA + Acetate <=> Acetyl-CoA + Succinate (R10343, EC 2.8.3.18). Catalysed by succinyl-CoA:acetate CoA-transferase: ABSDF0248.
meso-2,3-Butanediol <=> (S)-Acetoin. meso-2,3-Butanediol + NAD+ <=> (S)-Acetoin + NADH + H+ (R10504, EC 1.1.1.-). Catalysed by (R,R)-butanediol dehydrogenase / meso-butanediol dehydrogenase / diacetyl reductase: ABSDF1934.
meso-2,3-Butanediol <=> (R)-Acetoin. meso-2,3-Butanediol + NAD+ <=> (R)-Acetoin + NADH + H+ (R10505, EC 1.1.1.-). Catalysed by meso-butanediol dehydrogenase / (S,S)-butanediol dehydrogenase / diacetyl reductase: budC.

This pathway is Butanoate metabolism - Acinetobacter baumannii SDF.
KEGG pathway abm00650
Class: Metabolism > Carbohydrate metabolism
